Pathway: Carbon metabolism - Cronobacter sakazakii ATCC 29544
KEGG pathway csj01200
Organism: Cronobacter sakazakii ATCC 29544 (Prokaryotes > Bacteria > Enterobacteria > Cronobacter)
The steps and any description are KEGG's general ones. This genome's genes are matched to them by orthology.
Class: Pathway map

Carbon metabolism is the most basic aspect of life. This map presents an overall view of central carbon metabolism, where the number of carbons is shown for each compound denoted by a circle, excluding a cofactor (CoA, CoM, THF, or THMPT) that is replaced by an asterisk. The map contains carbon utilization pathways of glycolysis (map00010), pentose phosphate pathway (map00030), and citrate cycle (map00020), and six known carbon fixation pathways (map00710 and map00720) as well as some pathways of methane metabolism (map00680). The six carbon fixation pathways are: (1) reductive pentose phosphate cycle (Calvin cycle) in plants and cyanobacteria that perform oxygenic photosynthesis, (2) reductive citrate cycle in photosynthetic green sulfur bacteria and some chemolithoautotrophs, (3) 3-hydroxypropionate bi-cycle in photosynthetic green nonsulfur bacteria, two variants of 4-hydroxybutyrate pathways in Crenarchaeota called (4) hydroxypropionate-hydroxybutyrate cycle and (5) dicarboxylate-hydroxybutyrate cycle, and (6) reductive acetyl-CoA pathway in methanogenic bacteria.

## Pentose phosphate pathway (Pentose phosphate cycle) (module M00004, complete in this genome)
(1) beta-D-Glucose 6-phosphate => D-Glucono-1,5-lactone 6-phosphate. beta-D-Glucose 6-phosphate + NADP+ <=> D-Glucono-1,5-lactone 6-phosphate + NADPH + H+ (R02736, EC 1.1.1.363, 1.1.1.49). Catalysed by glucose-6-phosphate 1-dehydrogenase: CSK29544_02699. Alternatively: beta-D-Glucose 6-phosphate + NAD+ <=> D-Glucono-1,5-lactone 6-phosphate + NADH + H+ (R10907, EC 1.1.1.363). Catalysed by glucose-6-phosphate 1-dehydrogenase: CSK29544_02699.
(2) D-Glucono-1,5-lactone 6-phosphate => 6-Phospho-D-gluconate. D-Glucono-1,5-lactone 6-phosphate + H2O <=> 6-Phospho-D-gluconate (R02035, EC 3.1.1.31). Catalysed by 6-phosphogluconolactonase: CSK29544_03880.
(3) 6-Phospho-D-gluconate => D-Ribulose 5-phosphate. 6-Phospho-D-gluconate + NADP+ <=> D-Ribulose 5-phosphate + CO2 + NADPH + H+ (R01528, EC 1.1.1.44). Catalysed by 6-phosphogluconate dehydrogenase: CSK29544_02508. Alternatively: 6-Phospho-D-gluconate + NAD+ <=> D-Ribulose 5-phosphate + CO2 + NADH + H+ (R10221, EC 1.1.1.343). Catalysed by 6-phosphogluconate dehydrogenase: CSK29544_02508.
(4) D-Ribulose 5-phosphate <=> D-Xylulose 5-phosphate (R01529, EC 5.1.3.1). Catalysed by ribulose-phosphate 3-epimerase: CSK29544_01242.
(5) From the product of step 3: D-Ribulose 5-phosphate <=> D-Ribose 5-phosphate. D-Ribose 5-phosphate <=> D-Ribulose 5-phosphate (R01056, EC 5.3.1.6). Catalysed by ribose 5-phosphate isomerase A: CSK29544_01678.
(6) D-Ribose 5-phosphate + D-Xylulose 5-phosphate <=> Sedoheptulose 7-phosphate + D-Glyceraldehyde 3-phosphate. Sedoheptulose 7-phosphate + D-Glyceraldehyde 3-phosphate <=> D-Ribose 5-phosphate + D-Xylulose 5-phosphate (R01641, EC 2.2.1.1). Catalysed by transketolase: CSK29544_01669, CSK29544_02000.
(7) Sedoheptulose 7-phosphate + D-Glyceraldehyde 3-phosphate <=> D-Erythrose 4-phosphate + D-Fructose 6-phosphate (R08575, EC 2.2.1.2). Catalysed by transaldolase: CSK29544_00261, CSK29544_02001.
(8) D-Erythrose 4-phosphate + D-Xylulose 5-phosphate <=> D-Fructose 6-phosphate + D-Glyceraldehyde 3-phosphate. D-Fructose 6-phosphate + D-Glyceraldehyde 3-phosphate <=> D-Erythrose 4-phosphate + D-Xylulose 5-phosphate (R01067, EC 2.2.1.1). Catalysed by transketolase: CSK29544_01669, CSK29544_02000.
(9) D-Fructose 6-phosphate <=> alpha-D-Glucose 6-phosphate. alpha-D-Glucose 6-phosphate <=> D-Fructose 6-phosphate (R13199, EC 5.3.1.9). Catalysed by glucose-6-phosphate isomerase: CSK29544_01353.
(10) alpha-D-Glucose 6-phosphate <=> beta-D-Glucose 6-phosphate (R02739, EC 5.3.1.9). Catalysed by glucose-6-phosphate isomerase: CSK29544_01353.

## Glycolysis (Embden-Meyerhof pathway), glucose => pyruvate (module M00001, complete in this genome)
(1) alpha-D-Glucose => alpha-D-Glucose 6-phosphate. ATP + alpha-D-Glucose <=> ADP + alpha-D-Glucose 6-phosphate (R01786, EC 2.7.1.2). Catalysed by glucokinase: CSK29544_02058.
(2) alpha-D-Glucose 6-phosphate <=> D-Fructose 6-phosphate. Reaction R13199 (CSK29544_01353), as in step 9 of module M00004.
(3) D-Fructose 6-phosphate => D-Fructose 1,6-bisphosphate. ATP + D-Fructose 6-phosphate <=> ADP + D-Fructose 1,6-bisphosphate (R00756, EC 2.7.1.11). Catalysed by 6-phosphofructokinase 1: CSK29544_01051; 6-phosphofructokinase 2: CSK29544_03421.
(4) D-Fructose 1,6-bisphosphate <=> Glycerone phosphate + D-Glyceraldehyde 3-phosphate (R01068, EC 4.1.2.13). Catalysed by fructose-bisphosphate aldolase, class II: CSK29544_01673; fructose-bisphosphate aldolase, class I: CSK29544_02457.
(5) Glycerone phosphate <=> D-Glyceraldehyde 3-phosphate. D-Glyceraldehyde 3-phosphate <=> Glycerone phosphate (R01015, EC 5.3.1.1). Catalysed by triosephosphate isomerase (TIM): CSK29544_00779.
(6) D-Glyceraldehyde 3-phosphate <=> 3-Phospho-D-glyceroyl phosphate. D-Glyceraldehyde 3-phosphate + Orthophosphate + NAD+ <=> 3-Phospho-D-glyceroyl phosphate + NADH + H+ (R01061, EC 1.2.1.12). Catalysed by glyceraldehyde 3-phosphate dehydrogenase (phosphorylating): CSK29544_03455, CSK29544_04278.
(7) 3-Phospho-D-glyceroyl phosphate <=> 3-Phospho-D-glycerate. ATP + 3-Phospho-D-glycerate <=> ADP + 3-Phospho-D-glyceroyl phosphate (R01512, EC 2.7.2.3). Catalysed by phosphoglycerate kinase: CSK29544_01672.
(8) 3-Phospho-D-glycerate <=> 2-Phospho-D-glycerate. 2-Phospho-D-glycerate <=> 3-Phospho-D-glycerate (R01518, EC 5.4.2.11, 5.4.2.12). Catalysed by 2,3-bisphosphoglycerate-dependent phosphoglycerate mutase: CSK29544_03892; 2,3-bisphosphoglycerate-independent phosphoglycerate mutase: CSK29544_01040; 2,3-bisphosphoglycerate-dependent phosphoglycerate mutase: CSK29544_00276.
(9) 2-Phospho-D-glycerate <=> Phosphoenolpyruvate. 2-Phospho-D-glycerate <=> Phosphoenolpyruvate + H2O (R00658, EC 4.2.1.11). Catalysed by enolase 1/2/3: CSK29544_01772.
(10) Phosphoenolpyruvate => Pyruvate. ATP + Pyruvate <=> ADP + Phosphoenolpyruvate (R00200, EC 2.7.1.40). Catalysed by pyruvate kinase: CSK29544_02696, CSK29544_03378.

## Citrate cycle (TCA cycle, Krebs cycle) (module M00009, complete in this genome)
(1) Acetyl-CoA + Oxaloacetate <=> Citrate. Citrate + CoA <=> Acetyl-CoA + H2O + Oxaloacetate (R00351, EC 2.3.3.1). Catalysed by citrate synthase: CSK29544_03922.
(2) Citrate => Isocitrate. Citrate <=> cis-Aconitate + H2O (R01325, EC 4.2.1.3). Catalysed by aconitate hydratase: CSK29544_02873; aconitate hydratase 2 / 2-methylisocitrate dehydratase: CSK29544_00139. Then: Isocitrate <=> cis-Aconitate + H2O (R01900, EC 4.2.1.3). Catalysed by aconitate hydratase: CSK29544_02873; aconitate hydratase 2 / 2-methylisocitrate dehydratase: CSK29544_00139. Alternatively: Citrate <=> Isocitrate (R01324, EC 4.2.1.3). Catalysed by aconitate hydratase: CSK29544_02873; aconitate hydratase 2 / 2-methylisocitrate dehydratase: CSK29544_00139.
(3) Isocitrate => 2-Oxoglutarate. Isocitrate + NADP+ <=> Oxalosuccinate + NADPH + H+ (R01899, EC 1.1.1.42). Catalysed by isocitrate dehydrogenase: CSK29544_03555. Then: Oxalosuccinate <=> 2-Oxoglutarate + CO2 (R00268, EC 1.1.1.42). Catalysed by isocitrate dehydrogenase: CSK29544_03555. Alternatively: Isocitrate + NADP+ <=> 2-Oxoglutarate + CO2 + NADPH + H+ (R00267, EC 1.1.1.42). Catalysed by isocitrate dehydrogenase: CSK29544_03555.
(4) 2-Oxoglutarate + Enzyme N6-(lipoyl)lysine => [Dihydrolipoyllysine-residue succinyltransferase] S-succinyldihydrolipoyllysine. 2-Oxoglutarate + Thiamin diphosphate <=> 3-Carboxy-1-hydroxypropyl-ThPP + CO2 (R00621, EC 1.2.4.2). Catalysed by 2-oxoglutarate dehydrogenase E1 component: CSK29544_03917. Then: 3-Carboxy-1-hydroxypropyl-ThPP + Enzyme N6-(lipoyl)lysine <=> [Dihydrolipoyllysine-residue succinyltransferase] S-succinyldihydrolipoyllysine + Thiamin diphosphate (R03316, EC 1.2.4.2). Catalysed by 2-oxoglutarate dehydrogenase E1 component: CSK29544_03917. Alternatively: 2-Oxoglutarate + Enzyme N6-(lipoyl)lysine <=> [Dihydrolipoyllysine-residue succinyltransferase] S-succinyldihydrolipoyllysine + CO2 (R01700, EC 1.2.4.2). Catalysed by 2-oxoglutarate dehydrogenase E1 component: CSK29544_03917.
(5) [Dihydrolipoyllysine-residue succinyltransferase] S-succinyldihydrolipoyllysine => Succinyl-CoA + Enzyme N6-(dihydrolipoyl)lysine. Succinyl-CoA + Enzyme N6-(dihydrolipoyl)lysine <=> CoA + [Dihydrolipoyllysine-residue succinyltransferase] S-succinyldihydrolipoyllysine (R02570, EC 2.3.1.61). Catalysed by 2-oxoglutarate dehydrogenase E2 component (dihydrolipoamide succinyltransferase): CSK29544_03916.
(6) Enzyme N6-(dihydrolipoyl)lysine => Enzyme N6-(lipoyl)lysine. Enzyme N6-(dihydrolipoyl)lysine + NAD+ <=> Enzyme N6-(lipoyl)lysine + NADH + H+ (R07618, EC 1.8.1.4). Catalysed by dihydrolipoyl dehydrogenase: CSK29544_00143.
(7) Succinyl-CoA <=> Succinate. ATP + Succinate + CoA <=> ADP + Orthophosphate + Succinyl-CoA (R00405, EC 6.2.1.5). Catalysed by succinyl-CoA synthetase alpha subunit: CSK29544_03914; succinyl-CoA synthetase beta subunit: CSK29544_03915.
(8) Succinate <=> Fumarate. Quinone + Succinate <=> Hydroquinone + Fumarate (R02164, EC 1.3.5.1). Catalysed by succinate dehydrogenase flavoprotein subunit: CSK29544_03919; succinate dehydrogenase iron-sulfur subunit: CSK29544_03918; succinate dehydrogenase cytochrome b subunit: CSK29544_03921; succinate dehydrogenase membrane anchor subunit: CSK29544_03920; succinate dehydrogenase flavoprotein subunit: CSK29544_01441; succinate dehydrogenase iron-sulfur subunit: CSK29544_01440; succinate dehydrogenase subunit C: CSK29544_01439; succinate dehydrogenase subunit D: CSK29544_01438.
(9) Fumarate <=> (S)-Malate. (S)-Malate <=> Fumarate + H2O (R01082, EC 4.2.1.2). Catalysed by fumarate hydratase, class I: CSK29544_03246; fumarate hydratase, class II: CSK29544_03245.
(10) (S)-Malate => Oxaloacetate. (S)-Malate + NAD+ <=> Oxaloacetate + NADH + H+ (R00342, EC 1.1.1.37). Catalysed by malate dehydrogenase: CSK29544_00599. Alternatively: (S)-Malate + Quinone <=> Oxaloacetate + Hydroquinone (R00361, EC 1.1.5.4). Catalysed by malate dehydrogenase (quinone): CSK29544_00767.

## Glyoxylate cycle (module M00012, complete in this genome)
(1) Acetyl-CoA + Oxaloacetate <=> Citrate. Reaction R00351 (CSK29544_03922), as in step 1 of module M00009.
(2) Citrate => cis-Aconitate. Reaction R01325 (CSK29544_02873, CSK29544_00139), as in step 2 of module M00009.
(3) cis-Aconitate => Isocitrate. Reaction R01900 (CSK29544_02873, CSK29544_00139), as in step 2 of module M00009.
(4) Isocitrate => Glyoxylate. Isocitrate <=> Succinate + Glyoxylate (R00479, EC 4.1.3.1). Catalysed by isocitrate/methylisocitrate lyase: CSK29544_01335.
(5) Acetyl-CoA + Glyoxylate <=> (S)-Malate. (S)-Malate + CoA <=> Acetyl-CoA + H2O + Glyoxylate (R00472, EC 2.3.3.9). Catalysed by malate synthase: CSK29544_01334.
(6) (S)-Malate <=> Oxaloacetate. Reaction R00342 (CSK29544_00599), as in step 10 of module M00009.

## Entner-Doudoroff pathway, glucose-6P => glyceraldehyde-3P + pyruvate (module M00008, complete in this genome)
(1) beta-D-Glucose 6-phosphate => D-Glucono-1,5-lactone 6-phosphate. Reaction R02736 (CSK29544_02699), as in step 1 of module M00004.
(2) D-Glucono-1,5-lactone 6-phosphate => 6-Phospho-D-gluconate. Reaction R02035 (CSK29544_03880), as in step 2 of module M00004.
(3) 6-Phospho-D-gluconate => 2-Dehydro-3-deoxy-6-phospho-D-gluconate. 6-Phospho-D-gluconate <=> 2-Dehydro-3-deoxy-6-phospho-D-gluconate + H2O (R02036, EC 4.2.1.12). Catalysed by phosphogluconate dehydratase: CSK29544_02700.
(4) 2-Dehydro-3-deoxy-6-phospho-D-gluconate <=> D-Glyceraldehyde 3-phosphate + Pyruvate (R05605, EC 4.1.2.14). Catalysed by 2-dehydro-3-deoxyphosphogluconate aldolase / (4S)-4-hydroxy-2-oxoglutarate aldolase: CSK29544_02701.

## Glycine cleavage system (module M00621, complete in this genome)
(1) Glycine + Lipoylprotein <=> [Protein]-S8-aminomethyldihydrolipoyllysine + CO2 (R03425, EC 1.4.4.2). Catalysed by glycine cleavage system P protein (glycine dehydrogenase): CSK29544_01689.
(2) [Protein]-S8-aminomethyldihydrolipoyllysine + Tetrahydrofolate <=> Dihydrolipoylprotein + 5,10-Methylenetetrahydrofolate + Ammonia (R04125, EC 2.1.2.10). Catalysed by glycine cleavage system T protein (aminomethyltransferase): CSK29544_01687.
(3) Dihydrolipoylprotein => Lipoylprotein. Dihydrolipoylprotein + NAD+ <=> Lipoylprotein + NADH + H+ (R03815, EC 1.8.1.4). Catalysed by dihydrolipoyl dehydrogenase: CSK29544_00143.
(4) From the substrate of step 2: Glycine + Tetrahydrofolate => Ammonia + 5,10-Methylenetetrahydrofolate. Glycine + Tetrahydrofolate + NAD+ <=> 5,10-Methylenetetrahydrofolate + Ammonia + CO2 + NADH + H+ (R01221, EC 1.4.1.27). Catalysed by glycine cleavage system P protein (glycine dehydrogenase): CSK29544_01689; dihydrolipoyl dehydrogenase: CSK29544_00143; glycine cleavage system T protein (aminomethyltransferase): CSK29544_01687; glycine cleavage system H protein: CSK29544_01688.

## Serine biosynthesis, glycerate-3P => serine (module M00020, complete in this genome)
(1) 3-Phospho-D-glycerate => 3-Phosphonooxypyruvate. 3-Phospho-D-glycerate + NAD+ <=> 3-Phosphonooxypyruvate + NADH + H+ (R01513, EC 1.1.1.95). Catalysed by D-3-phosphoglycerate dehydrogenase / 2-oxoglutarate reductase: CSK29544_01679.
(2) 3-Phosphonooxypyruvate => O-Phospho-L-serine. O-Phospho-L-serine + 2-Oxoglutarate <=> 3-Phosphonooxypyruvate + L-Glutamate (R04173, EC 2.6.1.52). Catalysed by phosphoserine aminotransferase: CSK29544_03744.
(3) O-Phospho-L-serine => L-Serine. O-Phospho-L-serine + H2O <=> L-Serine + Orthophosphate (R00582, EC 3.1.3.3). Catalysed by phosphoserine phosphatase: CSK29544_00300.

## Pyruvate oxidation, pyruvate => acetyl-CoA (module M00307, complete in this genome)
(1) Pyruvate + Thiamin diphosphate => 2-(alpha-Hydroxyethyl)thiamine diphosphate. Pyruvate + Thiamin diphosphate <=> 2-(alpha-Hydroxyethyl)thiamine diphosphate + CO2 (R00014, EC 1.2.4.1). Catalysed by pyruvate dehydrogenase E1 component: CSK29544_00145.
(2) 2-(alpha-Hydroxyethyl)thiamine diphosphate + Enzyme N6-(lipoyl)lysine <=> [Dihydrolipoyllysine-residue acetyltransferase] S-acetyldihydrolipoyllysine + Thiamin diphosphate (R03270, EC 1.2.4.1). Catalysed by pyruvate dehydrogenase E1 component: CSK29544_00145.
(3) [Dihydrolipoyllysine-residue acetyltransferase] S-acetyldihydrolipoyllysine => Acetyl-CoA + Enzyme N6-(dihydrolipoyl)lysine. Acetyl-CoA + Enzyme N6-(dihydrolipoyl)lysine <=> CoA + [Dihydrolipoyllysine-residue acetyltransferase] S-acetyldihydrolipoyllysine (R02569, EC 2.3.1.12). Catalysed by pyruvate dehydrogenase E2 component (dihydrolipoyllysine-residue acetyltransferase): CSK29544_00144.
* Alternative to steps 1-3: Pyruvate => Acetyl-CoA. Pyruvate + CoA + NAD+ <=> Acetyl-CoA + CO2 + NADH + H+ (R00209, EC 1.2.1.104). Catalysed by pyruvate dehydrogenase E1 component: CSK29544_00145; dihydrolipoyl dehydrogenase: CSK29544_00143; pyruvate dehydrogenase E2 component (dihydrolipoyllysine-residue acetyltransferase): CSK29544_00144. Alternatively: 2 Reduced ferredoxin + Acetyl-CoA + CO2 + 2 H+ <=> 2 Oxidized ferredoxin + Pyruvate + CoA (R01196, EC 1.2.7.1). Catalysed by pyruvate-ferredoxin/flavodoxin oxidoreductase: CSK29544_02942. Alternatively: Pyruvate + CoA + Oxidized flavodoxin <=> Acetyl-CoA + CO2 + Reduced flavodoxin (R10866, EC 1.2.8.1). Catalysed by pyruvate-ferredoxin/flavodoxin oxidoreductase: CSK29544_02942.
(4) Enzyme N6-(dihydrolipoyl)lysine => Enzyme N6-(lipoyl)lysine. Reaction R07618 (CSK29544_00143), as in step 6 of module M00009.

## Cysteine biosynthesis, serine => cysteine (module M00021, complete in this genome)
(1) L-Serine => O-Acetyl-L-serine. L-Serine + Acetyl-CoA <=> O-Acetyl-L-serine + CoA (R00586, EC 2.3.1.30). Catalysed by serine O-acetyltransferase: CSK29544_01045.
(2) O-Acetyl-L-serine + Hydrogen sulfide => L-Cysteine. O-Acetyl-L-serine + Hydrogen sulfide <=> L-Cysteine + Acetate (R00897, EC 2.5.1.47). Catalysed by cysteine synthase: CSK29544_02040, CSK29544_04125.

## Phosphate acetyltransferase-acetate kinase pathway, acetyl-CoA => acetate (module M00579, complete in this genome)
(1) Acetyl-CoA <=> Acetyl phosphate. Acetyl-CoA + Orthophosphate <=> CoA + Acetyl phosphate (R00230, EC 2.3.1.8). Catalysed by phosphate acetyltransferase: CSK29544_02230.
(2) Acetyl phosphate <=> Acetate. ATP + Acetate <=> ADP + Acetyl phosphate (R00315, EC 2.7.2.1). Catalysed by acetate kinase: CSK29544_02231.

## Reductive pentose phosphate cycle (Calvin cycle) (module M00165, partly present)
(1) CO2 + D-Ribulose 1,5-bisphosphate => 3-Phospho-D-glycerate. Reaction R00024. No gene is listed for this step.
(2) 3-Phospho-D-glycerate <=> 3-Phospho-D-glyceroyl phosphate. Reaction R01512 (CSK29544_01672), as in step 7 of module M00001.
(3) 3-Phospho-D-glyceroyl phosphate <=> D-Glyceraldehyde 3-phosphate. Reaction R01061 (CSK29544_03455, CSK29544_04278), as in step 6 of module M00001.
(4) D-Glyceraldehyde 3-phosphate <=> Glycerone phosphate. Reaction R01015 (CSK29544_00779), as in step 5 of module M00001.
(5) D-Glyceraldehyde 3-phosphate + Glycerone phosphate <=> D-Fructose 1,6-bisphosphate. Reaction R01068 (CSK29544_01673, CSK29544_02457), as in step 4 of module M00001.
(6) D-Fructose 1,6-bisphosphate => D-Fructose 6-phosphate. D-Fructose 1,6-bisphosphate + H2O <=> D-Fructose 6-phosphate + Orthophosphate (R00762, EC 3.1.3.11). Catalysed by fructose-1,6-bisphosphatase II: CSK29544_00783; fructose-1,6-bisphosphatase I: CSK29544_01514.
(7) D-Fructose 6-phosphate + D-Glyceraldehyde 3-phosphate <=> D-Erythrose 4-phosphate + D-Xylulose 5-phosphate. Reaction R01067 (CSK29544_01669, CSK29544_02000), as in step 8 of module M00004.
(8) D-Erythrose 4-phosphate + Glycerone phosphate => Sedoheptulose 1,7-bisphosphate. Sedoheptulose 1,7-bisphosphate <=> Glycerone phosphate + D-Erythrose 4-phosphate (R01829, EC 4.1.2.13). Catalysed by fructose-bisphosphate aldolase, class II: CSK29544_01673; fructose-bisphosphate aldolase, class I: CSK29544_02457.
(9) From the product of step 7: D-Erythrose 4-phosphate + D-Fructose 6-phosphate <=> Sedoheptulose 7-phosphate + D-Glyceraldehyde 3-phosphate. Reaction R08575 (CSK29544_00261, CSK29544_02001), as in step 7 of module M00004.
(10) From the product of step 8: Sedoheptulose 1,7-bisphosphate => Sedoheptulose 7-phosphate. Reaction R01845. No gene is listed for this step.
(11) Sedoheptulose 7-phosphate + D-Glyceraldehyde 3-phosphate <=> D-Ribose 5-phosphate + D-Xylulose 5-phosphate. Reaction R01641 (CSK29544_01669, CSK29544_02000), as in step 6 of module M00004.
(12) D-Ribose 5-phosphate <=> D-Ribulose 5-phosphate. Reaction R01056 (CSK29544_01678), as in step 5 of module M00004.
(13) From the product of step 11: D-Xylulose 5-phosphate <=> D-Ribulose 5-phosphate. Reaction R01529 (CSK29544_01242), as in step 4 of module M00004.
(14) D-Ribulose 5-phosphate => D-Ribulose 1,5-bisphosphate. Reaction R01523. No gene is listed for this step.

## Reductive citrate cycle (Arnon-Buchanan cycle) (module M00173, partly present)
(1) Acetyl-CoA <=> Pyruvate. Reaction R01196 (CSK29544_02942), as in the alternative to steps 1-3 of module M00307. Alternatively: Reaction R10866 (CSK29544_02942), as in the alternative to steps 1-3 of module M00307.
(2) Pyruvate => Phosphoenolpyruvate. ATP + Pyruvate + H2O <=> AMP + Phosphoenolpyruvate + Orthophosphate (R00199, EC 2.7.9.2). Catalysed by pyruvate, water dikinase: CSK29544_03393.
(3) Phosphoenolpyruvate => Oxaloacetate. Orthophosphate + Oxaloacetate <=> H2O + Phosphoenolpyruvate + CO2 (R00345, EC 4.1.1.31). Catalysed by phosphoenolpyruvate carboxylase: CSK29544_00762.
(4) Oxaloacetate <=> (S)-Malate. Reaction R00342 (CSK29544_00599), as in step 10 of module M00009.
(5) (S)-Malate <=> Fumarate. Reaction R01082 (CSK29544_03246, CSK29544_03245), as in step 9 of module M00009.
(6) Fumarate <=> Succinate. Reaction R02164 (CSK29544_03919, CSK29544_03918, CSK29544_03921, CSK29544_03920, CSK29544_01441, CSK29544_01440, CSK29544_01439, CSK29544_01438), as in step 8 of module M00009.
(7) Succinate <=> Succinyl-CoA. Reaction R00405 (CSK29544_03914, CSK29544_03915), as in step 7 of module M00009.
(8) Succinyl-CoA <=> 2-Oxoglutarate. Reaction R01197. No gene is listed for this step.
(9) 2-Oxoglutarate <=> Isocitrate. Reaction R00267 (CSK29544_03555), as in step 3 of module M00009.
(10) Isocitrate => cis-Aconitate. Reaction R01900 (CSK29544_02873, CSK29544_00139), as in step 2 of module M00009.
(11) cis-Aconitate => Citrate. Reaction R01325 (CSK29544_02873, CSK29544_00139), as in step 2 of module M00009.
(12) Citrate => (3S)-Citryl-CoA. Reaction R01322. No gene is listed for this step.
(13) (3S)-Citryl-CoA => Oxaloacetate + Acetyl-CoA. Reaction R00354. No gene is listed for this step.

## Further reactions
* Acetyl-CoA => Malonyl-CoA. ATP + Acetyl-CoA + HCO3- <=> ADP + Orthophosphate + Malonyl-CoA (R00742, EC 6.4.1.2). Catalysed by acetyl-CoA carboxylase, biotin carboxylase subunit: CSK29544_00622; acetyl-CoA carboxylase carboxyl transferase subunit alpha: CSK29544_00083; acetyl-CoA carboxylase carboxyl transferase subunit beta: CSK29544_02209; acetyl-CoA carboxylase biotin carboxyl carrier protein: CSK29544_00621.
* 3-Hydroxypropionyl-CoA => Propenoyl-CoA. 3-Hydroxypropionyl-CoA <=> Propenoyl-CoA + H2O (R03045, EC 4.2.1.17). Catalysed by 3-hydroxyacyl-CoA dehydrogenase / enoyl-CoA hydratase / 3-hydroxybutyryl-CoA epimerase: CSK29544_02191; 3-hydroxyacyl-CoA dehydrogenase / enoyl-CoA hydratase / 3-hydroxybutyryl-CoA epimerase / enoyl-CoA isomerase: CSK29544_00675.
* Crotonoyl-CoA <=> (S)-3-Hydroxybutanoyl-CoA. (S)-3-Hydroxybutanoyl-CoA <=> Crotonoyl-CoA + H2O (R03026, EC 4.2.1.17). Catalysed by 3-hydroxyacyl-CoA dehydrogenase / enoyl-CoA hydratase / 3-hydroxybutyryl-CoA epimerase: CSK29544_02191; 3-hydroxyacyl-CoA dehydrogenase / enoyl-CoA hydratase / 3-hydroxybutyryl-CoA epimerase / enoyl-CoA isomerase: CSK29544_00675.
* (S)-3-Hydroxybutanoyl-CoA <=> Acetoacetyl-CoA. (S)-3-Hydroxybutanoyl-CoA + NAD+ <=> Acetoacetyl-CoA + NADH + H+ (R01975, EC 1.1.1.35). Catalysed by 3-hydroxyacyl-CoA dehydrogenase / enoyl-CoA hydratase / 3-hydroxybutyryl-CoA epimerase: CSK29544_02191; 3-hydroxyacyl-CoA dehydrogenase / enoyl-CoA hydratase / 3-hydroxybutyryl-CoA epimerase / enoyl-CoA isomerase: CSK29544_00675.
* Acetoacetyl-CoA <=> Acetyl-CoA. 2 Acetyl-CoA <=> CoA + Acetoacetyl-CoA (R00238, EC 2.3.1.9). Catalysed by acetyl-CoA C-acetyltransferase: CSK29544_01707.
* Hydrogen peroxide => Oxygen. 2 Hydrogen peroxide <=> Oxygen + 2 H2O (R00009, EC 1.11.1.6). Catalysed by catalase: CSK29544_03432.
* Glycine => L-Serine. 5,10-Methylenetetrahydrofolate + Glycine + H2O <=> Tetrahydrofolate + L-Serine (R00945, EC 2.1.2.1). Catalysed by glycine hydroxymethyltransferase: CSK29544_01921.
* (S)-Malate <=> Pyruvate. (S)-Malate + NAD+ <=> Pyruvate + CO2 + NADH + H+ (R00214, EC 1.1.1.38). Catalysed by malate dehydrogenase (oxaloacetate-decarboxylating): CSK29544_04270.
* Acetate => Acetyl-CoA. ATP + Acetate + CoA <=> AMP + Diphosphate + Acetyl-CoA (R00235, EC 6.2.1.1). Catalysed by acetyl-CoA synthetase: CSK29544_01404.
* CO2 => Formate. CO2 + Hydrogen <=> Formate (R12754, EC 1.17.98.5). Catalysed by formate dehydrogenase (hydrogenase) / hydrogen-dependent carbon dioxide reductase: CSK29544_03345, CSK29544_03346, CSK29544_03349.
* 10-Formyltetrahydrofolate => 5,10-Methenyltetrahydrofolate. 5,10-Methenyltetrahydrofolate + H2O <=> 10-Formyltetrahydrofolate + H+ (R01655, EC 3.5.4.9). Catalysed by methylenetetrahydrofolate dehydrogenase (NADP+) / methenyltetrahydrofolate cyclohydrolase: CSK29544_04042.
* 5,10-Methenyltetrahydrofolate => 5,10-Methylenetetrahydrofolate. 5,10-Methylenetetrahydrofolate + NADP+ <=> 5,10-Methenyltetrahydrofolate + NADPH (R01220, EC 1.5.1.5). Catalysed by methylenetetrahydrofolate dehydrogenase (NADP+) / methenyltetrahydrofolate cyclohydrolase: CSK29544_04042.
* 5,10-Methylenetetrahydrofolate => 5-Methyltetrahydrofolate. 5-Methyltetrahydrofolate + NAD+ <=> 5,10-Methylenetetrahydrofolate + NADH + H+ (R07168, EC 1.5.1.54). Catalysed by methylenetetrahydrofolate reductase (NADH): CSK29544_00769.
* 3-Oxopropanoate => Acetyl-CoA. 3-Oxopropanoate + CoA + NAD+ <=> Acetyl-CoA + CO2 + NADH + H+ (R00705, EC 1.2.1.18, 1.2.1.27). Catalysed by malonate-semialdehyde dehydrogenase (acetylating) / methylmalonate-semialdehyde dehydrogenase: CSK29544_04266.
* 3-Oxopropanoate => Acetyl-CoA. 3-Oxopropanoate + CoA + NADP+ <=> Acetyl-CoA + CO2 + NADPH + H+ (R00706, EC 1.2.1.18). Catalysed by malonate-semialdehyde dehydrogenase (acetylating) / methylmalonate-semialdehyde dehydrogenase: CSK29544_04266.
* 2-Dehydro-3-deoxy-D-gluconate => 2-Dehydro-3-deoxy-6-phospho-D-gluconate. ATP + 2-Dehydro-3-deoxy-D-gluconate <=> ADP + 2-Dehydro-3-deoxy-6-phospho-D-gluconate (R01541, EC 2.7.1.45). Catalysed by 2-dehydro-3-deoxygluconokinase: CSK29544_01098, CSK29544_01131.
* Oxaloacetate => Phosphoenolpyruvate. ATP + Oxaloacetate <=> ADP + Phosphoenolpyruvate + CO2 (R00341, EC 4.1.1.49). Catalysed by phosphoenolpyruvate carboxykinase (ATP): CSK29544_01225.
* (S)-Malate <=> Pyruvate + CO2. (S)-Malate + NADP+ <=> Pyruvate + CO2 + NADPH + H+ (R00216, EC 1.1.1.40). Catalysed by malate dehydrogenase (oxaloacetate-decarboxylating)(NADP+): CSK29544_02002.
* D-Ribose 5-phosphate <=> 5-Phospho-alpha-D-ribose 1-diphosphate. ATP + D-Ribose 5-phosphate <=> AMP + 5-Phospho-alpha-D-ribose 1-diphosphate (R01049, EC 2.7.6.1). Catalysed by ribose-phosphate pyrophosphokinase: CSK29544_01267, CSK29544_02796.
* (Z)-But-2-ene-1,2,3-tricarboxylate <=> (2S,3R)-3-Hydroxybutane-1,2,3-tricarboxylate. (2S,3R)-3-Hydroxybutane-1,2,3-tricarboxylate <=> (Z)-But-2-ene-1,2,3-tricarboxylate + H2O (R04425, EC 4.2.1.99). Catalysed by aconitate hydratase 2 / 2-methylisocitrate dehydratase: CSK29544_00139.
* Succinate semialdehyde <=> 4-Hydroxybutanoic acid. 4-Hydroxybutanoic acid + NAD+ <=> Succinate semialdehyde + NADH + H+ (R01644, EC 1.1.1.61). Catalysed by 4-hydroxybutyrate dehydrogenase / sulfolactaldehyde 3-reductase: CSK29544_00987.
* 2-Oxoglutarate => Succinyl-CoA. 2-Oxoglutarate + CoA + NAD+ <=> Succinyl-CoA + CO2 + NADH + H+ (R08549, EC 1.2.1.105). Catalysed by 2-oxoglutarate dehydrogenase E1 component: CSK29544_03917; dihydrolipoyl dehydrogenase: CSK29544_00143; 2-oxoglutarate dehydrogenase E2 component (dihydrolipoamide succinyltransferase): CSK29544_03916.
* alpha-D-Glucose 6-phosphate <=> beta-D-Fructose 6-phosphate (R02740, EC 5.3.1.9). Catalysed by glucose-6-phosphate isomerase: CSK29544_01353.
* L-Serine => Ammonia + Pyruvate. L-Serine <=> Pyruvate + Ammonia (R00220, EC 4.3.1.17, 4.3.1.19). Catalysed by L-serine dehydratase: CSK29544_01759, CSK29544_02742; threonine dehydratase: CSK29544_00741.
* Ammonia => Carbamoyl phosphate. ATP + Ammonia + HCO3- <=> ADP + Carbamoyl phosphate + H2O (R00150, EC 2.7.2.2). Catalysed by carbamate kinase: CSK29544_00405.
* Formate => CO2. Formate + NAD+ <=> H+ + CO2 + NADH (R00519, EC 1.17.1.9). Catalysed by formate dehydrogenase major subunit: CSK29544_00802, CSK29544_00803, CSK29544_04222; formate dehydrogenase iron-sulfur subunit: CSK29544_00801; formate dehydrogenase subunit gamma: CSK29544_00800.
* D-Gluconic acid => 6-Phospho-D-gluconate. ATP + D-Gluconic acid <=> ADP + 6-Phospho-D-gluconate (R01737, EC 2.7.1.12). Catalysed by gluconokinase: CSK29544_01194.
* Formaldehyde => Formate. S-Formylglutathione + H2O <=> Formate + Glutathione (R00527, EC 3.1.2.12). Catalysed by S-formylglutathione hydrolase: CSK29544_02406.
* Formaldehyde => Formate. Formaldehyde + NAD+ + H2O <=> Formate + NADH + H+ (R00604, EC 1.2.1.46). Catalysed by glutathione-independent formaldehyde dehydrogenase: CSK29544_00446.
* Formaldehyde => Formate. S-(Hydroxymethyl)glutathione + NAD+ <=> S-Formylglutathione + NADH + H+ (R06983, EC 1.1.1.284). Catalysed by S-(hydroxymethyl)glutathione dehydrogenase / alcohol dehydrogenase: CSK29544_02970.

## Modules complete in this genome
* Serine biosynthesis, glycerate-3P => serine (M00020)
* Cysteine biosynthesis, serine => cysteine (M00021)
* Citrate cycle, first carbon oxidation, oxaloacetate => 2-oxoglutarate (M00010)
* Citrate cycle, second carbon oxidation, 2-oxoglutarate => oxaloacetate (M00011)
* Glyoxylate cycle (M00012)
* Glycolysis, core module involving three-carbon compounds (M00002)
* Pentose phosphate pathway (Pentose phosphate cycle) (M00004)
* PRPP biosynthesis, ribose-5P => PRPP (M00005)
* Pentose phosphate pathway, oxidative phase, glucose-6P => ribulose-5P (M00006)
* Glycolysis (Embden-Meyerhof pathway), glucose => pyruvate (M00001)
* Pentose phosphate pathway, non-oxidative phase, fructose-6P => ribose-5P (M00007)
* Entner-Doudoroff pathway, glucose-6P => glyceraldehyde-3P + pyruvate (M00008)
* Citrate cycle (TCA cycle, Krebs cycle) (M00009)
* Glycine cleavage system (M00621)
* Phosphate acetyltransferase-acetate kinase pathway, acetyl-CoA => acetate (M00579)
* CAM (Crassulacean acid metabolism), dark (M00168)
* Pyruvate oxidation, pyruvate => acetyl-CoA (M00307)
